SRR9206510.asm1 (Gibbons-Lab/2021_microbiome_course_data): Valine, leucine, and isoleucine metabolism
Organism: an organism or community that the file does not name
23 reactions and 23 genes.
The model file names no subsystems; reactions are grouped by the subsystem or pathway that their identifiers have in BiGG, VMH, KEGG or MetaCyc, so a group may be only a fragment of its pathway.

1. L 3 aminoisobutyrate transaminase
   L-Alanine + (S)-Methylmalonate semialdehyde ⇌ L-3-Amino-isobutanoate + Pyruvate  (cytosol)
   Genes: k141_87_94

2. 2-aceto-2-hydroxybutanoate synthase, EC 2.2.1.6
   2-Oxobutanoate + H+ + Pyruvate → (S)-2-Aceto-2-hydroxybutanoate + CO2  (cytosol)
   Genes: k141_6_39 or k141_72_289 or k141_96_12 or (k141_168_18 and k141_72_289) or (k141_168_18 and k141_96_12)

3. Ketol-acid reductoisomerase (2-Acetolactate), EC 1.1.1.86
   (S)-2-Aceto-2-hydroxybutanoate + H+ + NADPH ⇌ (R)-2,3-Dihydroxy-3-methylpentanoate + NADP+  (cytosol)
   Genes: k141_96_9

4. Dihydroxy-acid dehydratase (2,3-dihydroxy-3-methylpentanoate), EC 4.2.1.9
   (R)-2,3-Dihydroxy-3-methylpentanoate → (S)-3-Methyl-2-oxopentanoate + H2O  (cytosol)
   Genes: k141_96_13

5. Isoleucine transaminase, EC 2.6.1.42
   2-Oxoglutarate + L-Isoleucine ⇌ (S)-3-Methyl-2-oxopentanoate + L-Glutamate  (cytosol)
   Genes: k141_42_24

6. Leucine transaminase, EC 2.6.1.42, 2.6.1.6, 2.6.1.67
   2-Oxoglutarate + L-Leucine ⇌ 4-Methyl-2-oxopentanoate + L-Glutamate  (cytosol)
   Genes: k141_42_24

7. Leucine transaminase (irreversible), EC 2.6.1.42, 2.6.1.6, 2.6.1.67
   4-Methyl-2-oxopentanoate + L-Glutamate → 2-Oxoglutarate + L-Leucine  (cytosol)
   Genes: k141_42_58

8. Valine transaminase, EC 2.6.1.42, 2.6.1.6
   2-Oxoglutarate + L-Valine ⇌ 3-Methyl-2-oxobutanoate + L-Glutamate  (cytosol)
   Genes: k141_42_24 or k141_72_187

9. 2-isopropylmalate synthase, EC 2.3.3.13
   3-Methyl-2-oxobutanoate + Acetyl-CoA + H2O → 3-Carboxy-3-hydroxy-4-methylpentanoate + CoA + H+  (cytosol)
   Genes: k141_100_26 or k141_100_29

10. 2-isopropylmalate hydratase, EC 4.2.1.33
   2-Isopropylmaleate + H2O ⇌ 3-Carboxy-3-hydroxy-4-methylpentanoate  (cytosol)
   Genes: k141_100_27 or k141_100_28 or (k141_100_27 and k141_100_28)

11. Valine-pyruvate aminotransferase, EC 2.6.1.66
   3-Methyl-2-oxobutanoate + L-Alanine ⇌ Pyruvate + L-Valine  (cytosol)
   Genes: k141_164_117 or k141_180_59

12. Acetolactate synthase, EC 2.2.1.6
   H+ + 2 Pyruvate → (S)-2-Acetolactate + CO2  (cytosol)
   Genes: k141_6_39 or k141_72_289 or k141_96_12 or (k141_168_18 and k141_72_289) or (k141_168_18 and k141_96_12)

13. Ketol-acid reductoisomerase (2,3-dihydroxy-3-methylbutanoate), EC 1.1.1.383, 1.1.1.86
   (R)-2,3-Dihydroxy-3-methylbutanoate + NADP+ ⇌ (S)-2-Acetolactate + H+ + NADPH  (cytosol)
   Genes: k141_96_9

14. Acyl CoA dehydrogenase  isobutyryl CoA, EC 1.3.99.2
   2 Isobutyryl-CoA + O2 → 2 2-Methylprop-2-enoyl-CoA + 2 H2O  (cytosol)

15. Dihydroxy-acid dehydratase (2,3-dihydroxy-3-methylbutanoate), EC 4.2.1.9
   (R)-2,3-Dihydroxy-3-methylbutanoate → 3-Methyl-2-oxobutanoate + H2O  (cytosol)
   Genes: k141_96_13

16. IBHH
   2 methylbutyraldehyde + NADH ⇌ H+ + Isobutanol + NAD+  (cytosol)
   Genes: k141_164_55

17. 3-isopropylmalate dehydrogenase, EC 1.1.1.85
   3-Carboxy-2-hydroxy-4-methylpentanoate + NAD+ → 3-Carboxy-4-methyl-2-oxopentanoate + H+ + NADH  (cytosol)
   Genes: k141_100_25 or k141_96_5

18. 2-Oxo-4-methyl-3-carboxypentanoate decarboxylation, EC 1.1.1.85
   3-Carboxy-4-methyl-2-oxopentanoate + H+ → 4-Methyl-2-oxopentanoate + CO2  (cytosol)
   Genes: k141_100_25 or k141_96_5 (can also be spontaneous)

19. 3-isopropylmalate dehydratase, EC 4.2.1.33
   3-Carboxy-2-hydroxy-4-methylpentanoate ⇌ 2-Isopropylmaleate + H2O  (cytosol)
   Genes: k141_100_27 or k141_100_28 or (k141_100_27 and k141_100_28)

20. Isovaleryl CoA synthetase
   3-Methylbutanoic acid + ATP + CoA → AMP + Isovaleryl-CoA + Diphosphate  (cytosol)
   Genes: k141_163_5

21. MB2CFO
   FAD + 2-methylbutanoyl-CoA → Trans-2-Methylbut-2-enoyl-CoA + FADH2 + 4 H+  (cytosol)
   Genes: k141_72_278

22. L-threonine deaminase, EC 4.3.1.19
   L-Threonine → 2-Oxobutanoate + Ammonium  (cytosol)
   Genes: k141_146_22 or k141_25_100 or k141_96_12

23. Isoleucine biosynthesi step i
   2-Oxobutanoate + Hydroxy ethyl Thiamin diphosphate → (S)-2-Aceto-2-hydroxybutanoate + Thiamine diphosphate  (cytosol)
   Genes: k141_96_12